glycerol-3-phosphate to fumarate electron transfer in Roseicyclus elongatus
Subsystem of Roseibacterium-elongatum (paromita98/RECONSTRUCTION-OF-GENOME-SCALE-METABOLIC-MODEL), a genome-scale metabolic model of Roseicyclus elongatus. It holds 13 reactions and 2 genes.

1. glycerol-3-phosphate dehydrogenase (menaquinone 7) (rxn05739_c0), EC 1.1.5.3
   Glycerol-3-phosphate + Menaquinone 7 -> Glycerone-phosphate + mql7  (cytosol)

2. sn-glycerol 3-phosphate:ubiquinone-8 oxidoreductase (rxn08556_c0), EC 1.1.5.3
   Glycerol-3-phosphate + Ubiquinone-8 -> Glycerone-phosphate + Ubiquinol-8  (cytosol)

3. glycerol-3-phosphate dehydrogenase (methylmenaquinone 7) (rxn13709_c0), EC 1.1.5.3
   Glycerol-3-phosphate + methylmenaquinone 7 -> Glycerone-phosphate + methymenaquinol 7  (cytosol)

4. sn-glycerol 3-phosphate:ubiquinone oxidoreductase (rxn14017_c0), EC 1.1.5.3
   Glycerol-3-phosphate + Q -> Glycerone-phosphate + QH2  (cytosol)

5. sn-glycerol 3-phosphate:quinone oxidoreductase (rxn14229_c0), EC 1.1.5.3
   Glycerol-3-phosphate + Chinone -> Glycerone-phosphate + Quinol  (cytosol)

6. fumarate reductase (rxn08527_c0), EC 1.3.5.1
   Fumarate + Menaquinol 8 -> Succinate + Menaquinone 8  (cytosol)
   Genes: NZ_CP004372_1_1661608_1660919

7. fumarate reductase complex (i.e. FRD, involved in anaerobic respiration, repressed in aerobic respiration) (rxn09272_c0), EC 1.3.5.1
   Succinate + Ubiquinone-8 -> Fumarate + Ubiquinol-8  (cytosol)
   Genes: NZ_CP004372_1_1661608_1660919 or NZ_CP004372_1_1663525_1661729

8. fumarate reductase (rxn08528_c0), EC 1.3.5.1
   Fumarate + 2-Demethylmenaquinol 8 -> Succinate + 2-Demethylmenaquinone 8  (cytosol)
   Genes: NZ_CP004372_1_1661608_1660919

9. Succinic dehydrogenase (rxn09417_c0), EC 1.3.5.1
   Succinate + Ubiquinone-6 -> Fumarate + Ubiquinol-6  (cytosol)
   Genes: NZ_CP004372_1_1661608_1660919 or NZ_CP004372_1_1663525_1661729

10. succinate dehydrogenase (menaquinol 7:0 proton) (rxn13706_c0), EC 1.3.5.1
   Fumarate [cytosol] + mql7 [extracellular space] <-> Succinate [cytosol] + Menaquinone 7 [extracellular space]
   Genes: NZ_CP004372_1_1661608_1660919

11. succinate dehydrogenase (methylmenaquinol 7: 0proton) (rxn13707_c0), EC 1.3.5.1
   Fumarate [cytosol] + methymenaquinol 7 [extracellular space] -> Succinate [cytosol] + methylmenaquinone 7 [extracellular space]
   Genes: NZ_CP004372_1_1661608_1660919

12. anaerobic glycerol-3-phosphate dehydrogenase (rxn08558_c0), EC 1.1.5.3
   Glycerol-3-phosphate + 2-Demethylmenaquinone 8 -> Glycerone-phosphate + 2-Demethylmenaquinol 8  (cytosol)

13. glycerol-3-phosphate dehydrogenase (menaquinone-8) (rxn08557_c0), EC 1.1.5.3
   Glycerol-3-phosphate + Menaquinone 8 -> Glycerone-phosphate + Menaquinol 8  (cytosol)